# Cardiolipin Biosynthesis CL(i-14:0/15:0/a-15:0/25:0) (SMP0233108)

Organism: Homo sapiens
Category: Metabolite Pathway / Metabolic

## Reactions among these elements
1. Dihydroxyacetone phosphate + NADH => Glycerol 3-phosphate + NAD; enzyme: Glycerol-3-phosphate dehydrogenase [NAD(+)], cytoplasmic (GPD1)
2. Isotetradecanoyl-CoA + Glycerol 3-phosphate => Coenzyme A + LysoPA(i-14:0/0:0); enzyme: Glycerol-3-phosphate acyltransferase (GPAM)

## Proteins
Glycerol-3-phosphate dehydrogenase [NAD(+)], cytoplasmic (GPD1, P21695); 1-Acyl-sn-glycerol-3-phosphate acyltransferase epsilon (AGPAT5, Q9NUQ2); Phosphatidate cytidylyltransferase 2 (CDS2, O95674); CDP-diacylglycerol--glycerol-3-phosphate 3-phosphatidyltransferase, mitochondrial (PGS1, Q32NB8); Phosphatidylglycerophosphatase and protein-tyrosine phosphatase 1 (PTPMT1, Q8WUK0); Cardiolipin synthase (CRLS1, Q9UJA2); Glycerol-3-phosphate acyltransferase

## Genes in the diagram
GPAM

## Metabolites
Coenzyme A; Cytidine monophosphate; Cytidine triphosphate; Dihydroxyacetone phosphate; Glycerol 3-phosphate; Hydrogen Ion; Isotetradecanoyl-CoA; LysoPA(i-14:0/0:0); NAD; NADH; Pentadecanoyl-CoA; PG(16:0/16:0); Phosphate; Pyrophosphate; Water

## Description
Cardiolipin (CL) is an important component of the inner mitochondrial membrane where it constitutes about 20% of the total lipid composition. It is essential for the optimal function of numerous enzymes that are involved in mitochondrial energy metabolism (Wikipedia). Cardiolipin biosynthesis occurs mainly in the mitochondria, but there also exists an alternative synthesis route for CDP-diacylglycerol that takes place in the endoplasmic reticulum. This second route may supplement this pathway. All membrane-localized enzymes are coloured dark green in the image. First, dihydroxyacetone phosphate (or glycerone phosphate) from glycolysis is used by the cytosolic enzyme glycerol-3-phosphate dehydrogenase [NAD(+)] to synthesize sn-glycerol 3-phosphate. Second, the mitochondrial outer membrane enzyme glycerol-3-phosphate acyltransferase esterifies an acyl-group to the sn-1 position of sn-glycerol 3-phosphate to form 1-acyl-sn-glycerol 3-phosphate (lysophosphatidic acid or LPA). Third, the enzyme 1-acyl-sn-glycerol-3-phosphate acyltransferase converts LPA into phosphatidic acid (PA or 1,2-diacyl-sn-glycerol 3-phosphate) by esterifying an acyl-group to the sn-2 position of the glycerol backbone. PA is then transferred to the inner mitochondrial membrane to continue cardiolipin synthesis. Fourth, magnesium-dependent phosphatidate cytidylyltransferase catalyzes the conversion of PA into CDP-diacylglycerol. Fifth, CDP-diacylglycerol--glycerol-3-phosphate 3-phosphatidyltransferase synthesizes phosphatidylglycerophosphate (PGP). Sixth, phosphatidylglycerophosphatase and protein-tyrosine phosphatase dephosphorylates PGP to form phosphatidylglycerol (PG). Last, cardiolipin synthase catalyzes the synthesis of cardiolipin by transferring a phosphatidyl group from a second CDP-diacylglycerol to PG. It requires a divalent metal cation cofactor.

## References
PMID 16678169, PMID 21173190, PMID 22409430, PMID 18238778, PMID 16460752, PMID 24549054, PMID 7772607, PMID 14702039, PMID 17974005